Pathway: Metabolic pathways - Alicyclobacillus cycloheptanicus (part 5 of 7)
KEGG pathway acyc01100
Organism: Alicyclobacillus cycloheptanicus (Prokaryotes > Bacteria > Bacilli > Alicyclobacillus)
The steps and any description are KEGG's general ones. This genome's genes are matched to them by orthology.

Further reactions:
  5-Aminopentanoate <=> 5-Oxopentanoate. 5-Aminopentanoate + 2-Oxoglutarate <=> 5-Oxopentanoate + L-Glutamate (R02274, EC 2.6.1.48). Catalysed by 4-aminobutyrate aminotransferase / (S)-3-amino-2-methylpropionate transaminase / 5-aminovalerate transaminase: gabT.
  5-Oxopentanoate <=> Glutarate. 5-Oxopentanoate + NAD+ + H2O <=> Glutarate + NADH + H+ (R02401, EC 1.2.1.20). Catalysed by succinate-semialdehyde dehydrogenase / glutarate-semialdehyde dehydrogenase: JI721_01420.
  (S)-2-Hydroxyglutarate <=> 2-Oxoglutarate. (S)-2-Hydroxyglutarate + Quinone <=> 2-Oxoglutarate + Hydroquinone (R12217, EC 1.1.5.13). Catalysed by (S)-2-hydroxyglutarate dehydrogenase: lhgO (JI721_06940).
  Glutarate <=> Glutaryl-CoA. Glutarate + Succinyl-CoA <=> Glutaryl-CoA + Succinate (R13035, EC 2.8.3.-). Catalysed by glutaryl-CoA transferase: JI721_05030.
  L-Lysine <=> D-Lysine (R00460, EC 5.1.1.10). Catalysed by amino-acid racemase: JI721_14440.
  Hydroxypyruvate <=> D-Glycerate. D-Glycerate + NAD+ <=> Hydroxypyruvate + NADH + H+ (R01388, EC 1.1.1.26). Catalysed by glyoxylate reductase: JI721_02935.
  D-Glycerate <=> 2-Phospho-D-glycerate. D-Glycerate + ATP <=> 2-Phospho-D-glycerate + ADP (R08572, EC 2.7.1.165). Catalysed by glycerate 2-kinase: JI721_13100.
  2-Phosphoglycolate <=> Glycolate. 2-Phosphoglycolate + H2O <=> Glycolate + Orthophosphate (R01334, EC 3.1.3.18). Catalysed by phosphoglycolate phosphatase: JI721_09960.
  Glycolate + Oxygen <=> Glyoxylate + Hydrogen peroxide (R00475, EC 1.1.3.15). Catalysed by glycolate dehydrogenase FAD-linked subunit: JI721_06930, JI721_11785; glycolate dehydrogenase FAD-binding subunit: JI721_11775; glycolate dehydrogenase iron-sulfur subunit: JI721_06925, JI721_11780.
  Uridine <=> alpha-D-Ribose 1-phosphate. Uridine + Orthophosphate <=> Uracil + alpha-D-Ribose 1-phosphate (R01876, EC 2.4.2.2). Catalysed by pyrimidine-nucleoside phosphorylase: JI721_09275.
  4-Hydroxy-3-polyprenylbenzoate <=> 2-Polyprenylphenol. 2-Polyprenylphenol + CO2 <=> 4-Hydroxy-3-polyprenylbenzoate (R04985, EC 4.1.1.98). Catalysed by flavin prenyltransferase: JI721_10560.
  2-Methoxy-6-all-trans-polyprenyl-1,4-benzoquinol <=> 5-Methoxy-2-methyl-3-(all-trans-polyprenyl)benzene-1,4-diol. S-Adenosyl-L-methionine + 2-Methoxy-6-all-trans-polyprenyl-1,4-benzoquinol <=> S-Adenosyl-L-homocysteine + 5-Methoxy-2-methyl-3-(all-trans-polyprenyl)benzene-1,4-diol (R09737, EC 2.1.1.201). Catalysed by demethylmenaquinone methyltransferase / 2-methoxy-6-polyprenyl-1,4-benzoquinol methylase: JI721_16255.
  D-Xylulose <=> D-Xylulose 5-phosphate. ATP + D-Xylulose <=> ADP + D-Xylulose 5-phosphate (R01639, EC 2.7.1.17). Catalysed by xylulokinase: xylB (JI721_05475).
  trans-Cinnamate <=> cis-3-(3-Carboxyethenyl)-3,5-cyclohexadiene-1,2-diol. trans-Cinnamate + Oxygen + NADH + H+ <=> cis-3-(3-Carboxyethenyl)-3,5-cyclohexadiene-1,2-diol + NAD+ (R06783, EC 1.14.12.19). Catalysed by 3-phenylpropionate/trans-cinnamate dioxygenase ferredoxin component: JI721_02860.
  Phenylacetic acid <=> Phenylacetyl-CoA. ATP + Phenylacetic acid + CoA <=> AMP + Diphosphate + Phenylacetyl-CoA (R02539, EC 6.2.1.30). Catalysed by phenylacetate-CoA ligase: JI721_03550.
  Phenylacetyl-CoA <=> 2-(1,2-Epoxy-1,2-dihydrophenyl)acetyl-CoA. Phenylacetyl-CoA + Oxygen + NADPH + H+ <=> 2-(1,2-Epoxy-1,2-dihydrophenyl)acetyl-CoA + H2O + NADP+ (R09838, EC 1.14.13.149). Catalysed by ring-1,2-phenylacetyl-CoA epoxidase subunit PaaA: paaA (JI721_13165); ring-1,2-phenylacetyl-CoA epoxidase subunit PaaB: JI721_13170; ring-1,2-phenylacetyl-CoA epoxidase subunit PaaC: paaC (JI721_13175); ring-1,2-phenylacetyl-CoA epoxidase subunit PaaD: paaJ (JI721_13180).
  2-(1,2-Epoxy-1,2-dihydrophenyl)acetyl-CoA <=> 2-Oxepin-2(3H)-ylideneacetyl-CoA (R09837, EC 5.3.3.18). Catalysed by 2-(1,2-epoxy-1,2-dihydrophenyl)acetyl-CoA isomerase: JI721_03445, JI721_03540, JI721_14705.
  3-Oxo-5,6-dehydrosuberyl-CoA <=> 5-Carboxy-2-pentenoyl-CoA. 3-Oxo-5,6-dehydrosuberyl-CoA + CoA <=> 5-Carboxy-2-pentenoyl-CoA + Acetyl-CoA (R09839, EC 2.3.1.223). Catalysed by 2-(1,2-epoxy-1,2-dihydrophenyl)acetyl-CoA isomerase: JI721_03445, JI721_03540, JI721_14705.
  (3S)-3-Hydroxyadipyl-CoA <=> 3-Oxoadipyl-CoA. (3S)-3-Hydroxyadipyl-CoA + NAD+ <=> 3-Oxoadipyl-CoA + NADH + H+ (R06941, EC 1.1.1.157). Catalysed by 3-hydroxybutyryl-CoA dehydrogenase: JI721_03535, JI721_05840, JI721_11705, JI721_13365.
  3-Oxoadipyl-CoA <=> Succinyl-CoA. Succinyl-CoA + Acetyl-CoA <=> CoA + 3-Oxoadipyl-CoA (R00829, EC 2.3.1.16). Catalysed by acetyl-CoA acyltransferase: JI721_02510.
  L-Formylkynurenine <=> L-Kynurenine. L-Formylkynurenine + H2O <=> Formate + L-Kynurenine (R01959, EC 3.5.1.9). Catalysed by arylformamidase: JI721_14845.
  Oxaloacetate <=> L-Aspartate. L-Aspartate + 2-Oxoglutarate <=> Oxaloacetate + L-Glutamate (R00355, EC 2.6.1.1). Catalysed by aspartate aminotransferase: JI721_05950.
  Anthraniloyl-CoA <=> 2-Methylquinolin-4-ol. Anthraniloyl-CoA + 2 Malonyl-CoA <=> 2-Methylquinolin-4-ol + 3 CO2 + 3 CoA (R12049, EC 2.3.1.-). Catalysed by acyl carrier protein: JI721_00655.
  Indoleglycerol phosphate <=> Indole. Indoleglycerol phosphate <=> Indole + D-Glyceraldehyde 3-phosphate (R02340, EC 4.2.1.20). Catalysed by tryptophan synthase alpha chain: JI721_16525; tryptophan synthase beta chain: trpB.
  Nitrite <=> Nitric oxide. Nitric oxide + H2O + Ferricytochrome c <=> Nitrite + Ferrocytochrome c + H+ (R00783, EC 1.7.2.1). Catalysed by nitrite reductase (NO-forming): JI721_14380.
  Nitrite <=> Nitric oxide. Nitric oxide + H2O + Oxidized azurin <=> Nitrite + Reduced azurin + H+ (R00785, EC 1.7.2.1). Catalysed by nitrite reductase (NO-forming): JI721_14380.
  2,3,4,5-Tetrahydrodipicolinate <=> LL-2,6-Diaminoheptanedioate. LL-2,6-Diaminoheptanedioate + 2-Oxoglutarate <=> 2,3,4,5-Tetrahydrodipicolinate + L-Glutamate + H2O (R07613, EC 2.6.1.83). Catalysed by LL-diaminopimelate aminotransferase: JI721_08185.
  Acetate <=> Acetyl-CoA. ATP + Acetate + CoA <=> AMP + Diphosphate + Acetyl-CoA (R00235, EC 6.2.1.1). Catalysed by acetyl-CoA synthetase: JI721_04880, acs (JI721_07200), JI721_10000, acs (JI721_16940).
  2-Oxo-3-hydroxy-4-phosphobutanoate <=> O-Phospho-4-hydroxy-L-threonine. O-Phospho-4-hydroxy-L-threonine + 2-Oxoglutarate <=> 2-Oxo-3-hydroxy-4-phosphobutanoate + L-Glutamate (R05085, EC 2.6.1.52). Catalysed by phosphoserine aminotransferase: serC.
  D-Galactonate <=> 2-Dehydro-3-deoxy-D-galactonate. D-Galactonate <=> 2-Dehydro-3-deoxy-D-galactonate + H2O (R03033, EC 4.2.1.6). Catalysed by galactonate dehydratase: dgoD (JI721_01485).
  Thiamin monophosphate <=> Thiamine. Thiamin monophosphate + H2O <=> Thiamine + Orthophosphate (R02135, EC 3.1.3.100). Catalysed by ribosome biogenesis GTPase / thiamine phosphate phosphatase: rsgA (JI721_00770).
  2-trans,6-trans-Farnesal <=> Farnesoic acid. 2-trans,6-trans-Farnesal + NAD+ + H2O <=> Farnesoic acid + NADH + H+ (R08146, EC 1.2.1.3). Catalysed by aldehyde dehydrogenase (NAD+): JI721_09560.
  Amylose <=> Starch (R02110, EC 2.4.1.18). Catalysed by 1,4-alpha-glucan branching enzyme: JI721_04710.
  L-Threonine <=> 2-Oxobutanoate. L-Threonine <=> 2-Oxobutanoate + Ammonia (R00996, EC 4.3.1.19). Catalysed by threonine dehydratase: ilvA, JI721_11450, JI721_14930.
  7,8-Dihydroneopterin 3'-triphosphate <=> 6-Pyruvoyltetrahydropterin. 7,8-Dihydroneopterin 3'-triphosphate <=> 6-Pyruvoyltetrahydropterin + Triphosphate (R04286, EC 4.2.3.12). Catalysed by 6-pyruvoyltetrahydropterin/6-carboxytetrahydropterin synthase: queD.
  Ammonia <=> L-Glutamine. ATP + L-Glutamate + Ammonia <=> ADP + Orthophosphate + L-Glutamine (R00253, EC 6.3.1.2). Catalysed by glutamine synthetase: JI721_01415, glnA (JI721_08320), glnA (JI721_16910), glnA (JI721_17000).
  Phosphoenolpyruvate <=> (2R)-O-Phospho-3-sulfolactate. (2R)-O-Phospho-3-sulfolactate <=> Sulfite + Phosphoenolpyruvate (R07476, EC 4.4.1.19). Catalysed by phosphosulfolactate synthase: JI721_04590, JI721_11815.
  (2R)-3-Sulfolactate <=> 3-Sulfopyruvate. (2R)-3-Sulfolactate + NAD+ <=> 3-Sulfopyruvate + NADH + H+ (R07136, EC 1.1.1.37). Catalysed by malate dehydrogenase: mdh.
  L-Arginine <=> L-Ornithine + Urea. L-Arginine + H2O <=> L-Ornithine + Urea (R00551, EC 3.5.3.1). Catalysed by arginase: rocF (JI721_07950).
  Propanoyl-CoA <=> Propenoyl-CoA. Electron-transferring flavoprotein + Propanoyl-CoA <=> Reduced electron-transferring flavoprotein + Propenoyl-CoA (R04432, EC 1.3.8.1). Catalysed by butyryl-CoA dehydrogenase: JI721_05830.
  3-Oxopropanoate <=> Acetyl-CoA. 3-Oxopropanoate + CoA + NAD+ <=> Acetyl-CoA + CO2 + NADH + H+ (R00705, EC 1.2.1.18, 1.2.1.27). Catalysed by malonate-semialdehyde dehydrogenase (acetylating) / methylmalonate-semialdehyde dehydrogenase: JI721_11600.
  3-Oxopropanoate <=> Acetyl-CoA. 3-Oxopropanoate + CoA + NADP+ <=> Acetyl-CoA + CO2 + NADPH + H+ (R00706, EC 1.2.1.18). Catalysed by malonate-semialdehyde dehydrogenase (acetylating) / methylmalonate-semialdehyde dehydrogenase: JI721_11600.
  O-Phospho-L-homoserine <=> L-Threonine. O-Phospho-L-homoserine + H2O <=> L-Threonine + Orthophosphate (R01466, EC 4.2.3.1). Catalysed by threonine synthase: JI721_04355, JI721_05210, JI721_11610.
  Acetoacetate <=> (R)-3-Hydroxybutanoate. (R)-3-Hydroxybutanoate + NAD+ <=> Acetoacetate + NADH + H+ (R01361, EC 1.1.1.30). Catalysed by 3-hydroxybutyrate dehydrogenase: JI721_04845, JI721_10840.
  (Z)-3-Ureidoacrylate peracid <=> (Z)-3-Peroxyaminoacrylate. (Z)-3-Ureidoacrylate peracid + H2O <=> (Z)-3-Peroxyaminoacrylate + Carbamate (R09947, EC 3.5.1.110). Catalysed by ureidoacrylate peracid hydrolase: JI721_05040.
  3-Aminopropanal <=> beta-Alanine. 3-Aminopropanal + NAD+ + H2O <=> beta-Alanine + NADH + H+ (R00904, EC 1.2.1.3). Catalysed by aldehyde dehydrogenase (NAD+): JI721_09560.
  UDP-N-acetyl-alpha-D-glucosamine <=> UDP-N-acetyl-2-amino-2-deoxy-D-glucuronate. UDP-N-acetyl-alpha-D-glucosamine + 2 NAD+ + H2O <=> UDP-N-acetyl-2-amino-2-deoxy-D-glucuronate + 2 NADH + 2 H+ (R00421, EC 1.1.1.136). Catalysed by UDP-N-acetyl-D-glucosamine dehydrogenase: JI721_08060.
  S-Adenosyl-L-homocysteine <=> L-Homocysteine. S-Adenosyl-L-homocysteine + H2O <=> Adenosine + L-Homocysteine (R00192, EC 3.13.2.1). Catalysed by adenosylhomocysteinase: JI721_04265.
  1D-myo-Inositol 3-phosphate <=> myo-Inositol. 1D-myo-Inositol 3-phosphate + H2O <=> myo-Inositol + Orthophosphate (R01187, EC 3.1.3.25). Catalysed by myo-inositol-1(or 4)-monophosphatase: JI721_02725, JI721_04610.
  N4-Acetylaminobutanal <=> 4-Acetamidobutanoate. N4-Acetylaminobutanal + NAD+ + H2O <=> 4-Acetamidobutanoate + NADH + H+ (R05050, EC 1.2.1.3). Catalysed by aldehyde dehydrogenase (NAD+): JI721_09560.
  1-Acyl-sn-glycerol 3-phosphate <=> Phosphatidate. Phosphatidate + CoA <=> 1-Acyl-sn-glycerol 3-phosphate + Acyl-CoA (R02241, EC 2.3.1.51). Catalysed by 1-acyl-sn-glycerol-3-phosphate acyltransferase: JI721_16185.
  2,5-Dioxopentanoate <=> 2-Oxoglutarate. 2,5-Dioxopentanoate + NADP+ + H2O <=> 2-Oxoglutarate + NADPH + H+ (R00264, EC 1.2.1.3). Catalysed by aldehyde dehydrogenase (NAD+): JI721_09560.
  1,6-Anhydro-N-acetyl-beta-muramate <=> N-Acetylmuramic acid 6-phosphate. ATP + 1,6-Anhydro-N-acetyl-beta-muramate + H2O <=> ADP + N-Acetylmuramic acid 6-phosphate (R12755, EC 2.7.1.170). Catalysed by anhydro-N-acetylmuramic acid kinase: JI721_05130.
  Carbazole <=> 2'-Aminobiphenyl-2,3-diol. Carbazole + Oxygen + NADH + H+ <=> 2'-Aminobiphenyl-2,3-diol + NAD+ (R05414, EC 1.14.12.22). Catalysed by carbazole 1,9a-dioxygenase ferredoxin component: JI721_14445.
  L-Ornithine <=> D-Ornithine (R00672, EC 5.1.1.10). Catalysed by amino-acid racemase: JI721_14440.
  L-Arogenate <=> L-Phenylalanine. L-Arogenate <=> L-Phenylalanine + H2O + CO2 (R00691, EC 4.2.1.51). Catalysed by prephenate dehydratase: pheA.
  L-Glutamate 5-semialdehyde <=> L-Glutamate. L-Glutamate 5-semialdehyde + NADP+ + H2O <=> L-Glutamate + NADPH + H+ (R13148, EC 1.2.1.88). Catalysed by 1-pyrroline-5-carboxylate dehydrogenase: pruA (JI721_10470), JI721_14870.
  D-Glucose 1-phosphate <=> D-Glucose 6-phosphate (R08639, EC 5.4.2.2). Catalysed by phosphoglucomutase: JI721_08350; phosphomannomutase / phosphoglucomutase: JI721_02455.
  UDP-N-acetyl-alpha-D-glucosamine <=> UDP-N-acetyl-D-mannosamine (R00420, EC 5.1.3.14). Catalysed by UDP-N-acetylglucosamine 2-epimerase (non-hydrolysing): wecB (JI721_05670).
  Hexadecanoic acid <=> Palmitoyl-CoA. ATP + Hexadecanoic acid + CoA <=> AMP + Palmitoyl-CoA + Diphosphate (R01280, EC 6.2.1.3). Catalysed by long-chain-fatty-acid---CoA ligase: JI721_08665, JI721_09035, JI721_10100, JI721_11385, JI721_11420.
  Ubiquinone + NADH + H+ => Ubiquinol + NAD+. Ubiquinone + NADH + H+ + 4 H+ <=> Ubiquinol + NAD+ + 4 H+ (R11945, EC 7.1.1.2). Catalysed by NADH-quinone oxidoreductase subunit H: nuoH (JI721_05595); NADH-quinone oxidoreductase subunit I: JI721_05590; NADH-quinone oxidoreductase subunit J: JI721_05585; NADH-quinone oxidoreductase subunit K: nuoK (JI721_05580); NADH-quinone oxidoreductase subunit L: nuoL (JI721_05575); NADH-quinone oxidoreductase subunit M: JI721_05570; NADH-quinone oxidoreductase subunit N: JI721_05565.
  D-Ribose 5-phosphate <=> 5-Phospho-alpha-D-ribose 1-diphosphate. ATP + D-Ribose 5-phosphate <=> AMP + 5-Phospho-alpha-D-ribose 1-diphosphate (R01049, EC 2.7.6.1). Catalysed by ribose-phosphate pyrophosphokinase: JI721_07410.
  D-Ribose 5-phosphate + D-Glyceraldehyde 3-phosphate + L-Glutamine <=> Pyridoxal phosphate. D-Ribose 5-phosphate + D-Glyceraldehyde 3-phosphate + L-Glutamine <=> Pyridoxal phosphate + L-Glutamate + 3 H2O + Orthophosphate (R10089, EC 4.3.3.6). Catalysed by pyridoxal 5'-phosphate synthase pdxS subunit: pdxS (JI721_06330); pyridoxal 5'-phosphate synthase pdxT subunit: pdxT (JI721_06335).
  2-Oxoadipate <=> Glutaryl-CoA. 2-Oxoadipate + CoA + NAD+ <=> Glutaryl-CoA + CO2 + NADH + H+ (R01933, EC 1.2.1.-). Catalysed by dihydrolipoyl dehydrogenase: lpdA; 2-oxoglutarate dehydrogenase E2 component (dihydrolipoamide succinyltransferase): odhB.
  Malonyl-[acyl-carrier protein] + Hexadecanoyl-[acp] <=> 3-Oxostearoyl-[acp]. Hexadecanoyl-[acp] + Malonyl-[acyl-carrier protein] <=> 3-Oxostearoyl-[acp] + Acyl-carrier protein + CO2 (R07762, EC 2.3.1.179). Catalysed by 3-oxoacyl-[acyl-carrier-protein] synthase II: fabF, JI721_14735.
  3-Oxostearoyl-[acp] <=> (3R)-3-Hydroxyoctadecanoyl-[acyl-carrier protein]. 3-Oxostearoyl-[acp] + NADPH + H+ <=> (3R)-3-Hydroxyoctadecanoyl-[acyl-carrier protein] + NADP+ (R07763, EC 1.1.1.100). Catalysed by 3-oxoacyl-[acyl-carrier protein] reductase: fabG, JI721_02330, JI721_05190, JI721_11925, JI721_13340, JI721_16960.
  (3R)-3-Hydroxyoctadecanoyl-[acyl-carrier protein] <=> (2E)-Octadecenoyl-[acp]. (3R)-3-Hydroxyoctadecanoyl-[acyl-carrier protein] <=> (2E)-Octadecenoyl-[acp] + H2O (R07764, EC 2.3.1.-, 4.2.1.-). Catalysed by 3-hydroxyacyl-[acyl-carrier-protein] dehydratase: fabZ.
  (2E)-Octadecenoyl-[acp] <=> Octadecanoyl-[acyl-carrier protein]. (2E)-Octadecenoyl-[acp] + NADH + H+ <=> Octadecanoyl-[acyl-carrier protein] + NAD+ (R07765, EC 1.3.1.9). Catalysed by enoyl-[acyl-carrier protein] reductase I: fabI.
  Octanoic acid <=> [Lipoyl-carrier protein E2]-N6-octanoyl-L-lysine. ATP + Octanoic acid + Lipoyl-carrier protein E2 <=> [Lipoyl-carrier protein E2]-N6-octanoyl-L-lysine + AMP + Diphosphate (R12429, EC 6.3.1.20). Catalysed by lipoate---protein ligase: JI721_03835.
  Retinol <=> Retinal. Retinol + NAD+ <=> Retinal + NADH + H+ (R02124, EC 1.1.1.1). Catalysed by alcohol dehydrogenase: JI721_10315, JI721_16335; alcohol dehydrogenase, propanol-preferring: JI721_10315, JI721_09565.
  CoA <=> Acyl-carrier protein. CoA + Apo-[acyl-carrier protein] <=> Adenosine 3',5'-bisphosphate + Acyl-carrier protein (R01625, EC 2.7.8.7). Catalysed by holo-[acyl-carrier protein] synthase: acpS (JI721_04295).
  Acetoacetyl-CoA <=> (S)-3-Hydroxybutanoyl-CoA. (S)-3-Hydroxybutanoyl-CoA + NADP+ <=> Acetoacetyl-CoA + NADPH + H+ (R01976, EC 1.1.1.157). Catalysed by 3-hydroxybutyryl-CoA dehydrogenase: JI721_03535, JI721_05840, JI721_11705, JI721_13365.
  3-Oxopropanoate <=> beta-Alanine. beta-Alanine + 2-Oxoglutarate <=> 3-Oxopropanoate + L-Glutamate (R00908, EC 2.6.1.19). Catalysed by 4-aminobutyrate aminotransferase: JI721_13200; 4-aminobutyrate aminotransferase / (S)-3-amino-2-methylpropionate transaminase / 5-aminovalerate transaminase: gabT.
  Propanoyl-CoA <=> 2-Methylacetoacetyl-CoA. Propanoyl-CoA + Acetyl-CoA <=> CoA + 2-Methylacetoacetyl-CoA (R00927, EC 2.3.1.16). Catalysed by acetyl-CoA acyltransferase: JI721_02510.
  Propanoyl-CoA <=> Enzyme N6-(S-propyldihydrolipoyl)lysine. Propanoyl-CoA + Enzyme N6-(dihydrolipoyl)lysine <=> CoA + Enzyme N6-(S-propyldihydrolipoyl)lysine (R10998, EC 2.3.1.168). Catalysed by 2-oxoisovalerate dehydrogenase E2 component (dihydrolipoyl transacylase): JI721_15860.
  2,5-Dichloro-4-oxohex-2-enedioate <=> 2,5-Dichloro-carboxymethylenebut-2-en-4-olide. 2,5-Dichloro-carboxymethylenebut-2-en-4-olide + H2O <=> 2,5-Dichloro-4-oxohex-2-enedioate (R06835, EC 3.1.1.45). Catalysed by carboxymethylenebutenolidase: JI721_11755.
  Fumarate <=> L-Aspartate. L-Aspartate <=> Fumarate + Ammonia (R00490, EC 4.3.1.1). Catalysed by aspartate ammonia-lyase: JI721_02740.
  L-Glutamate <=> L-Glutamine. L-Glutamine + H2O <=> L-Glutamate + Ammonia (R00256, EC 3.5.1.2, 6.3.5.5). Catalysed by carbamoyl-phosphate synthase large subunit: carB; carbamoyl-phosphate synthase small subunit: carA; phosphoribosylformylglycinamidine synthase subunit PurQ / glutaminase: purQ.
  L-Glutamate <=> D-Glutamate (R00260, EC 5.1.1.3). Catalysed by glutamate racemase: JI721_15165.
  2-Oxoglutarate <=> L-Glutamate. 2 L-Glutamate + NADP+ <=> L-Glutamine + 2-Oxoglutarate + NADPH + H+ (R00114, EC 1.4.1.13). Catalysed by glutamate synthase (NADPH) large chain: JI721_01710.
  L-Glutamate <=> (S)-1-Pyrroline-5-carboxylate. (S)-1-Pyrroline-5-carboxylate + NAD+ + 2 H2O <=> L-Glutamate + NADH + H+ (R00707, EC 1.2.1.88). Catalysed by 1-pyrroline-5-carboxylate dehydrogenase: pruA, JI721_14870.
  2-Oxoglutarate <=> L-Glutamate. L-Glutamate + NAD+ + H2O <=> 2-Oxoglutarate + Ammonia + NADH + H+ (R00243, EC 1.4.1.2). Catalysed by glutamate dehydrogenase: JI721_00875, JI721_16155.
  (4R)-4-Hydroxy-2-oxoglutarate <=> L-erythro-4-Hydroxyglutamate. L-erythro-4-Hydroxyglutamate + 2-Oxoglutarate <=> (4R)-4-Hydroxy-2-oxoglutarate + L-Glutamate (R05052, EC 2.6.1.1). Catalysed by aspartate aminotransferase: JI721_05950.
  L-erythro-4-Hydroxyglutamate <=> L-1-Pyrroline-3-hydroxy-5-carboxylate. L-1-Pyrroline-3-hydroxy-5-carboxylate + NAD+ + 2 H2O <=> L-erythro-4-Hydroxyglutamate + NADH + H+ (R04444, EC 1.2.1.88). Catalysed by 1-pyrroline-5-carboxylate dehydrogenase: pruA, JI721_14870.
  L-erythro-4-Hydroxyglutamate <=> L-1-Pyrroline-3-hydroxy-5-carboxylate. L-1-Pyrroline-3-hydroxy-5-carboxylate + NADP+ + 2 H2O <=> L-erythro-4-Hydroxyglutamate + NADPH + H+ (R04445, EC 1.2.1.88). Catalysed by 1-pyrroline-5-carboxylate dehydrogenase: pruA, JI721_14870.
  L-erythro-4-Hydroxyglutamate <=> L-4-Hydroxyglutamate semialdehyde. L-erythro-4-Hydroxyglutamate + NADH + H+ <=> L-4-Hydroxyglutamate semialdehyde + NAD+ + H2O (R05051, EC 1.2.1.88). Catalysed by 1-pyrroline-5-carboxylate dehydrogenase: pruA, JI721_14870.
  (4R)-4-Hydroxy-2-oxoglutarate <=> L-erythro-4-Hydroxyglutamate. D-Aspartate + (4R)-4-Hydroxy-2-oxoglutarate <=> Oxaloacetate + L-erythro-4-Hydroxyglutamate (R05053, EC 2.6.1.21). Catalysed by D-alanine transaminase: JI721_02520.
  Glyoxylate <=> Glycolate. Glycolate + Acceptor <=> Glyoxylate + Reduced acceptor (R00476, EC 1.1.99.14). Catalysed by glycolate dehydrogenase FAD-linked subunit: JI721_06930, JI721_11785; glycolate dehydrogenase FAD-binding subunit: JI721_11775; glycolate dehydrogenase iron-sulfur subunit: JI721_06925, JI721_11780.
  Glycine <=> L-Threonine. L-Threonine <=> Glycine + Acetaldehyde (R00751, EC 4.1.2.48). Catalysed by threonine aldolase: ltaE (JI721_13605).
  (S)-Lactate <=> Acetate. (S)-Lactate + Oxygen <=> Acetate + CO2 + H2O (R00319, EC 1.13.12.4). Catalysed by lactate 2-monooxygenase: JI721_13020.
  Acetate <=> Acetyl-CoA. ATP + Acetate + CoA <=> ADP + Acetyl-CoA + Orthophosphate (R00229, EC 6.2.1.13). Catalysed by acetate---CoA ligase (ADP-forming): JI721_01330.
  Acetate <=> Acetyl adenylate. ATP + Acetate <=> Diphosphate + Acetyl adenylate (R00316, EC 6.2.1.1). Catalysed by acetyl-CoA synthetase: JI721_04880, acs, JI721_10000.
  Acetyl adenylate <=> Acetyl-CoA. Acetyl adenylate + CoA <=> AMP + Acetyl-CoA (R00236, EC 6.2.1.1). Catalysed by acetyl-CoA synthetase: JI721_04880, acs, JI721_10000.
  Acetaldehyde <=> Acetate. Acetaldehyde + NAD+ + H2O <=> Acetate + NADH + H+ (R00710, EC 1.2.1.3). Catalysed by aldehyde dehydrogenase (NAD+): JI721_09560.
  Pyruvate <=> (R)-Lactate. (R)-Lactate + 2 Ferricytochrome c <=> Pyruvate + 2 Ferrocytochrome c + 2 H+ (R00197, EC 1.1.2.4). Catalysed by D-lactate dehydrogenase (cytochrome): JI721_01455, JI721_11405.
  Pyruvate <=> L-Cysteine. L-Cysteine + H2O <=> Hydrogen sulfide + Pyruvate + Ammonia (R00782, EC 4.4.1.13). Catalysed by cysteine-S-conjugate beta-lyase: JI721_16920.
  L-Cystine <=> Thiocysteine. L-Cystine + H2O <=> Pyruvate + Ammonia + Thiocysteine (R02408, EC 4.4.1.13). Catalysed by cysteine-S-conjugate beta-lyase: JI721_16920.
  L-Cysteate <=> 3-Sulfopyruvate. L-Cysteate + 2-Oxoglutarate <=> 3-Sulfopyruvate + L-Glutamate (R02433, EC 2.6.1.1). Catalysed by aspartate aminotransferase: JI721_05950.
  Pyruvate <=> D-Alanine. D-Alanine + 2-Oxoglutarate <=> Pyruvate + D-Glutamate (R01148, EC 2.6.1.21). Catalysed by D-alanine transaminase: JI721_02520.
  D-Alanine <=> D-Alanyl-D-alanine. ATP + 2 D-Alanine <=> ADP + Orthophosphate + D-Alanyl-D-alanine (R01150, EC 6.3.2.4). Catalysed by D-alanine-D-alanine ligase: JI721_08180.
  Pyruvate <=> D-Alanine. D-Amino acid + Pyruvate <=> 2-Oxo acid + D-Alanine (R01344, EC 2.6.1.21). Catalysed by D-alanine transaminase: JI721_02520.
  Pyruvate <=> Mercaptopyruvate. Mercaptopyruvate + Thioredoxin <=> Hydrogen sulfide + Pyruvate + Thioredoxin disulfide (R03105, EC 2.8.1.2). Catalysed by thiosulfate/3-mercaptopyruvate sulfurtransferase: JI721_09965.
  L-Cysteine <=> D-Cysteine (R00903, EC 5.1.1.10). Catalysed by amino-acid racemase: JI721_14440.
  3-Sulfinylpyruvate <=> 3-Sulfino-L-alanine. 3-Sulfino-L-alanine + 2-Oxoglutarate <=> 3-Sulfinylpyruvate + L-Glutamate (R02619, EC 2.6.1.1). Catalysed by aspartate aminotransferase: JI721_05950.
  3-Sulfino-L-alanine <=> Sulfur dioxide. 3-Sulfino-L-alanine <=> L-Alanine + Sulfur dioxide (R00863, EC 4.1.1.12). Catalysed by aspartate 4-decarboxylase: aspD (JI721_11695).
  L-Cysteine + [Enzyme]-cysteine <=> [Enzyme]-S-sulfanylcysteine. [Enzyme]-cysteine + L-Cysteine <=> [Enzyme]-S-sulfanylcysteine + L-Alanine (R07460, EC 2.8.1.7). Catalysed by cysteine desulfurase: JI721_01185, JI721_13620.
  Taurine <=> Sulfoacetaldehyde. Taurine + Pyruvate <=> Sulfoacetaldehyde + L-Alanine (R05652, EC 2.6.1.77). Catalysed by taurine-pyruvate aminotransferase: JI721_11595.
  Mercaptopyruvate <=> L-Cysteine. L-Cysteine + 2-Oxoglutarate <=> Mercaptopyruvate + Glutamate (R00896, EC 2.6.1.1). Catalysed by aspartate aminotransferase: JI721_05950.
  Phosphoenolpyruvate <=> Pyruvate. Nucleoside triphosphate + Pyruvate <=> NDP + Phosphoenolpyruvate (R02320, EC 2.7.1.40). Catalysed by pyruvate kinase: pyk.
  Glyoxylate <=> Glycolate. Glycolate + NAD+ <=> Glyoxylate + NADH + H+ (R00717, EC 1.1.1.26). Catalysed by glyoxylate reductase: JI721_02935.
  2-Oxoglutarate <=> Succinyl-CoA. 2-Oxoglutarate + CoA + NAD+ <=> Succinyl-CoA + CO2 + NADH + H+ (R08549, EC 1.2.1.105). Catalysed by 2-oxoglutarate dehydrogenase E1 component: JI721_01265; dihydrolipoyl dehydrogenase: lpdA; 2-oxoglutarate dehydrogenase E2 component (dihydrolipoamide succinyltransferase): odhB.
  D-Glutamate <=> D-Glutamine. D-Glutamine + H2O <=> D-Glutamate + Ammonia (R01579, EC 3.5.1.2). Catalysed by phosphoribosylformylglycinamidine synthase subunit PurQ / glutaminase: purQ.
  L-Glutamine <=> D-Glutamine (R00579, EC 5.1.1.10). Catalysed by amino-acid racemase: JI721_14440.
  (3S)-Citramalyl-CoA <=> (S)-2-Methylmalate. Succinyl-CoA + (S)-2-Methylmalate <=> Succinate + (3S)-Citramalyl-CoA (R03154, EC 2.8.3.22). Catalysed by itaconate CoA-transferase: JI721_01590.
  5'-Methylthioadenosine <=> 5'-S-Methyl-5'-thioinosine. 5'-Methylthioadenosine + H2O <=> 5'-S-Methyl-5'-thioinosine + Ammonia (R09660, EC 3.5.4.31). Catalysed by 5-methylthioadenosine/S-adenosylhomocysteine deaminase: JI721_04895, JI721_16660.
  5'-S-Methyl-5'-thioinosine <=> S-Methyl-5-thio-D-ribose 1-phosphate. 5'-S-Methyl-5'-thioinosine + Orthophosphate <=> Hypoxanthine + S-Methyl-5-thio-D-ribose 1-phosphate (R09668, EC 2.4.2.44). Catalysed by 5'-methylthioinosine phosphorylase: mtnP (JI721_16650).
  2-Methylpropanoyl-CoA <=> 2-Methylprop-2-enoyl-CoA. 2-Methylpropanoyl-CoA + Acceptor <=> 2-Methylprop-2-enoyl-CoA + Reduced acceptor (R02661, EC 1.3.8.1, 1.3.8.7). Catalysed by butyryl-CoA dehydrogenase: JI721_05830; acyl-CoA dehydrogenase: JI721_01345, JI721_01600, JI721_10460, JI721_11375, JI721_12800.
  (S)-3-Hydroxyisobutyrate <=> (S)-Methylmalonate semialdehyde. (S)-3-Hydroxyisobutyrate + NAD+ <=> (S)-Methylmalonate semialdehyde + NADH + H+ (R05066, EC 1.1.1.31). Catalysed by 3-hydroxyisobutyrate dehydrogenase: JI721_14855.
  (S)-Methylmalonate semialdehyde <=> Propanoyl-CoA. (S)-Methylmalonate semialdehyde + CoA + NAD+ <=> Propanoyl-CoA + CO2 + NADH + H+ (R00935, EC 1.2.1.27). Catalysed by malonate-semialdehyde dehydrogenase (acetylating) / methylmalonate-semialdehyde dehydrogenase: JI721_11600.
  (S)-Methylmalonate semialdehyde <=> Methylmalonate. (S)-Methylmalonate semialdehyde + NAD+ + H2O <=> Methylmalonate + NADH + H+ (R03869, EC 1.2.1.3). Catalysed by aldehyde dehydrogenase (NAD+): JI721_09560.
  (S)-Methylmalonate semialdehyde <=> L-3-Aminoisobutanoate. L-3-Aminoisobutanoate + 2-Oxoglutarate <=> (S)-Methylmalonate semialdehyde + L-Glutamate (R04188, EC 2.6.1.22). Catalysed by 4-aminobutyrate aminotransferase / (S)-3-amino-2-methylpropionate transaminase / 5-aminovalerate transaminase: gabT.
  2-Methylpropanoyl-CoA <=> [Dihydrolipoyllysine-residue (2-methylpropanoyl)transferase] S-(2-methylpropanoyl)dihydrolipoyllysine. 2-Methylpropanoyl-CoA + Enzyme N6-(dihydrolipoyl)lysine <=> CoA + [Dihydrolipoyllysine-residue (2-methylpropanoyl)transferase] S-(2-methylpropanoyl)dihydrolipoyllysine (R02662, EC 2.3.1.168). Catalysed by 2-oxoisovalerate dehydrogenase E2 component (dihydrolipoyl transacylase): JI721_15860.
  D-Phenylalanine <=> Phenylpyruvate. D-Phenylalanine + 2-Oxoglutarate <=> Phenylpyruvate + D-Glutamate (R01582, EC 2.6.1.21). Catalysed by D-alanine transaminase: JI721_02520.
  2-Phenylacetamide <=> Phenylacetic acid. 2-Phenylacetamide + H2O <=> Phenylacetic acid + Ammonia (R02540, EC 3.5.1.4). Catalysed by amidase: JI721_08190.
  L-Phenylalanine <=> 2-Phenylacetamide. L-Phenylalanine + Oxygen <=> 2-Phenylacetamide + CO2 (R00698, EC 1.11.1.21). Catalysed by catalase-peroxidase: katG (JI721_09480).
  4-Hydroxyphenylacetate <=> 3,4-Dihydroxyphenylacetate. 4-Hydroxyphenylacetate + Oxygen + NADH + H+ <=> 3,4-Dihydroxyphenylacetate + NAD+ + H2O (R02698, EC 1.14.14.9). Catalysed by 4-hydroxyphenylacetate 3-monooxygenase: hpaB (JI721_10970); anthranilate 3-monooxygenase (FAD) / 4-hydroxyphenylacetate 3-monooxygenase: JI721_10660.
  Mandelonitrile <=> Prunasin. Prunasin + H2O <=> Mandelonitrile + D-Glucose (R02558, EC 3.2.1.21). Catalysed by beta-glucosidase: JI721_11885.
  Prunasin <=> Amygdalin. Prunasin + D-Glucose <=> Amygdalin + H2O (R02985, EC 3.2.1.21). Catalysed by beta-glucosidase: JI721_11885.
  Quercetin <=> Isoquercitrin. Isoquercitrin + H2O <=> Quercetin + beta-D-Glucose (R13065, EC 3.2.1.21). Catalysed by beta-glucosidase: JI721_11885.
  4-Coumaryl alcohol <=> p-Hydroxyphenyl lignin (R04007, EC 1.11.1.21). Catalysed by catalase-peroxidase: katG.
  Coniferyl alcohol <=> Guaiacyl lignin (R02596, EC 1.11.1.21). Catalysed by catalase-peroxidase: katG.
  Sinapyl alcohol <=> Syringyl lignin (R03919, EC 1.11.1.21). Catalysed by catalase-peroxidase: katG.
  Itaconate <=> Itaconyl-CoA. ATP + Itaconate + CoA <=> ADP + Orthophosphate + Itaconyl-CoA (R02404, EC 6.2.1.5). Catalysed by succinyl-CoA synthetase alpha subunit: sucD; succinyl-CoA synthetase beta subunit: sucC.
  Itaconate <=> Itaconyl-CoA. Succinyl-CoA + Itaconate <=> Succinate + Itaconyl-CoA (R02407, EC 2.8.3.-). Catalysed by itaconate CoA-transferase: JI721_01590.
  Glycerone phosphate <=> Methylglyoxal. Glycerone phosphate <=> Methylglyoxal + Orthophosphate (R01016, EC 4.2.3.3). Catalysed by methylglyoxal synthase: mgsA (JI721_16610).
  GTP <=> Guanosine 3'-diphosphate 5'-triphosphate. ATP + GTP <=> AMP + Guanosine 3'-diphosphate 5'-triphosphate (R00429, EC 2.7.6.5). Catalysed by GTP diphosphokinase / guanosine-3',5'-bis(diphosphate) 3'-diphosphatase: JI721_12990.
  Guanosine 3'-diphosphate 5'-triphosphate <=> Guanosine 3',5'-bis(diphosphate). Guanosine 3'-diphosphate 5'-triphosphate + H2O <=> Guanosine 3',5'-bis(diphosphate) + Orthophosphate (R03409, EC 3.6.1.11, 3.6.1.40). Catalysed by exopolyphosphatase / guanosine-5'-triphosphate,3'-diphosphate pyrophosphatase: JI721_14795.
  Guanosine 3',5'-bis(diphosphate) <=> GDP. Guanosine 3',5'-bis(diphosphate) + H2O <=> GDP + Diphosphate (R00336, EC 3.1.7.2). Catalysed by GTP diphosphokinase / guanosine-3',5'-bis(diphosphate) 3'-diphosphatase: JI721_12990.
  GDP <=> GTP. GTP + Pyruvate <=> GDP + Phosphoenolpyruvate (R00430, EC 2.7.1.40). Catalysed by pyruvate kinase: pyk.
  Guanine <=> GMP. GMP + Diphosphate <=> Guanine + 5-Phospho-alpha-D-ribose 1-diphosphate (R01229, EC 2.4.2.8). Catalysed by hypoxanthine phosphoribosyltransferase: hpt (JI721_07525).
  Xanthine <=> Xanthosine 5'-phosphate. Xanthosine 5'-phosphate + Diphosphate <=> Xanthine + 5-Phospho-alpha-D-ribose 1-diphosphate (R02142, EC 2.4.2.8). Catalysed by hypoxanthine phosphoribosyltransferase: hpt.
